A KEGG organism pathway
Organism: Chryseobacterium gleum (Prokaryotes > Bacteria > Bacteroidota > Chryseobacterium) (part 2 of 7)
Derived from the reference map by orthology, which does not show that the pathway is active here.

Reaction sequence 7:
Step 8: L-Histidinol phosphate <=> L-Histidinol. L-Histidinol phosphate + H2O <=> L-Histidinol + Orthophosphate (R03013, EC 3.1.3.15). Catalysed by imidazoleglycerol-phosphate dehydratase / histidinol-phosphatase: hisB.
Step 9: L-Histidinol <=> L-Histidinal. L-Histidinol + NAD+ <=> L-Histidinal + NADH + H+ (R03012, EC 1.1.1.23). Catalysed by histidinol dehydrogenase: hisD (NCTC11432_00560).
Step 10: L-Histidinal <=> L-Histidine. L-Histidinal + H2O + NAD+ <=> L-Histidine + NADH + H+ (R01163, EC 1.1.1.23). Catalysed by histidinol dehydrogenase: hisD.

Reaction sequence 8:
Step 1: alpha-D-Glucose <=> alpha-D-Glucose 6-phosphate. ATP + alpha-D-Glucose <=> ADP + alpha-D-Glucose 6-phosphate (R01786, EC 2.7.1.2). Catalysed by glucokinase: glk (NCTC11432_05068); glucokinase: glcK (NCTC11432_03181).
Step 2: alpha-D-Glucose 6-phosphate <=> D-Fructose 6-phosphate. Reaction R13199 (pgi), as in step 9 of reaction sequence 4.
Step 3: D-Fructose 6-phosphate <=> D-Fructose 1,6-bisphosphate. ATP + D-Fructose 6-phosphate <=> ADP + D-Fructose 1,6-bisphosphate (R00756, EC 2.7.1.11). Catalysed by 6-phosphofructokinase 1: pfkA (NCTC11432_02585); 6-phosphofructokinase 2: pfkB (NCTC11432_00506).
Step 4: D-Fructose 1,6-bisphosphate <=> Glycerone phosphate + D-Glyceraldehyde 3-phosphate (R01068, EC 4.1.2.13). Catalysed by fructose-bisphosphate aldolase, class II: fbaA (NCTC11432_03367).
Step 5: Glycerone phosphate <=> D-Glyceraldehyde 3-phosphate. D-Glyceraldehyde 3-phosphate <=> Glycerone phosphate (R01015, EC 5.3.1.1). Catalysed by triosephosphate isomerase (TIM): tpiA (NCTC11432_05094).
Step 6: D-Glyceraldehyde 3-phosphate <=> 3-Phospho-D-glyceroyl phosphate. D-Glyceraldehyde 3-phosphate + Orthophosphate + NAD+ <=> 3-Phospho-D-glyceroyl phosphate + NADH + H+ (R01061, EC 1.2.1.12). Catalysed by glyceraldehyde 3-phosphate dehydrogenase (phosphorylating): gapA (NCTC11432_02586).
Step 7: 3-Phospho-D-glyceroyl phosphate <=> 3-Phospho-D-glycerate. ATP + 3-Phospho-D-glycerate <=> ADP + 3-Phospho-D-glyceroyl phosphate (R01512, EC 2.7.2.3). Catalysed by phosphoglycerate kinase: pgk (NCTC11432_03305).
Step 8: 3-Phospho-D-glycerate <=> 2-Phospho-D-glycerate. 2-Phospho-D-glycerate <=> 3-Phospho-D-glycerate (R01518, EC 5.4.2.11, 5.4.2.12). Catalysed by 2,3-bisphosphoglycerate-dependent phosphoglycerate mutase: gpmA (NCTC11432_00648); 2,3-bisphosphoglycerate-independent phosphoglycerate mutase: gpmI (NCTC11432_00346).
Step 9: 2-Phospho-D-glycerate <=> Phosphoenolpyruvate. 2-Phospho-D-glycerate <=> Phosphoenolpyruvate + H2O (R00658, EC 4.2.1.11). Catalysed by enolase 1/2/3: eno_1 (NCTC11432_03818), eno_2 (NCTC11432_04597).
Step 10: Phosphoenolpyruvate <=> Pyruvate. ATP + Pyruvate <=> ADP + Phosphoenolpyruvate (R00200, EC 2.7.1.40). Catalysed by pyruvate kinase: pyk (NCTC11432_02774).

Reaction sequence 9:
Step 1: L-Glutamate <=> L-Glutamyl-tRNA(Glu). tRNA(Glu) + L-Glutamate + ATP <=> L-Glutamyl-tRNA(Glu) + Diphosphate + AMP (R05578, EC 6.1.1.17, 6.1.1.24). Catalysed by glutamyl-tRNA synthetase: gltX (NCTC11432_02869).
Step 2: L-Glutamyl-tRNA(Glu) <=> (S)-4-Amino-5-oxopentanoate. L-Glutamyl-tRNA(Glu) + NADPH + H+ <=> (S)-4-Amino-5-oxopentanoate + tRNA(Glu) + NADP+ (R04109, EC 1.2.1.70). Catalysed by glutamyl-tRNA reductase: hemA (NCTC11432_03497).
Step 3: (S)-4-Amino-5-oxopentanoate <=> 5-Aminolevulinate. 5-Aminolevulinate <=> (S)-4-Amino-5-oxopentanoate (R02272, EC 5.4.3.8). Catalysed by glutamate-1-semialdehyde 2,1-aminomutase: hemL (NCTC11432_02052).
Step 4: 5-Aminolevulinate <=> Porphobilinogen. 2 5-Aminolevulinate <=> Porphobilinogen + 2 H2O (R00036, EC 4.2.1.24). Catalysed by porphobilinogen synthase: hemB (NCTC11432_02280).
Step 5: Porphobilinogen <=> Hydroxymethylbilane. 4 Porphobilinogen + H2O <=> Hydroxymethylbilane + 4 Ammonia (R00084, EC 2.5.1.61). Catalysed by hydroxymethylbilane synthase: hemC (NCTC11432_03496).
Step 6: Hydroxymethylbilane <=> Uroporphyrinogen III. Hydroxymethylbilane <=> Uroporphyrinogen III + H2O (R03165, EC 4.2.1.75). Catalysed by uroporphyrinogen-III synthase: NCTC11432_03495, NCTC11432_03580.
Step 7: Uroporphyrinogen III <=> Coproporphyrinogen III. Uroporphyrinogen III <=> Coproporphyrinogen III + 4 CO2 (R03197, EC 4.1.1.37). Catalysed by uroporphyrinogen decarboxylase: hemE (NCTC11432_03494).
Step 8: Coproporphyrinogen III <=> Protoporphyrinogen IX. Coproporphyrinogen III + 2 S-Adenosyl-L-methionine <=> Protoporphyrinogen IX + 2 CO2 + 2 L-Methionine + 2 5'-Deoxyadenosine (R06895, EC 1.3.98.3). Catalysed by oxygen-independent coproporphyrinogen III oxidase: hemN_1 (NCTC11432_00060).
Step 9: Protoporphyrinogen IX <=> Protoporphyrin. Protoporphyrinogen IX + 3 Acceptor <=> Protoporphyrin + 3 Reduced acceptor (R12605, EC 1.3.99.-). Catalysed by protoporphyrinogen IX oxidase: NCTC11432_05230.
Step 10: Protoporphyrin <=> Heme. Protoporphyrin + Fe2+ <=> Heme + 2 H+ (R00310, EC 4.98.1.1). Catalysed by protoporphyrin/coproporphyrin ferrochelatase: hemH (NCTC11432_02514).

Reaction sequence 10:
Step 1: ADP <=> dADP. dADP + Thioredoxin disulfide + H2O <=> Thioredoxin + ADP (R02017, EC 1.17.4.1). Catalysed by ribonucleoside-diphosphate reductase alpha chain: nrdE2 (NCTC11432_02342); ribonucleoside-diphosphate reductase beta chain: nrdB (NCTC11432_02340).
Step 2: dADP <=> dATP. ATP + dADP <=> ADP + dATP (R01137, EC 2.7.4.6). Catalysed by nucleoside-diphosphate kinase: ndk (NCTC11432_00282).
Step 3: New starting compound: GDP <=> dGDP. dGDP + Thioredoxin disulfide + H2O <=> GDP + Thioredoxin (R02019, EC 1.17.4.1). Catalysed by ribonucleoside-diphosphate reductase alpha chain: nrdE2; ribonucleoside-diphosphate reductase beta chain: nrdB.
Step 4: dGDP <=> dGTP. ATP + dGDP <=> ADP + dGTP (R01857, EC 2.7.4.6). Catalysed by nucleoside-diphosphate kinase: ndk.
Step 5: New starting compound: CDP <=> dCDP. dCDP + Thioredoxin disulfide + H2O <=> Thioredoxin + CDP (R02024, EC 1.17.4.1). Catalysed by ribonucleoside-diphosphate reductase alpha chain: nrdE2; ribonucleoside-diphosphate reductase beta chain: nrdB.
Step 6: dCDP <=> dCTP. ATP + dCDP <=> ADP + dCTP (R02326, EC 2.7.4.6). Catalysed by nucleoside-diphosphate kinase: ndk.
Step 7: New starting compound: UDP <=> dUDP. dUDP + Thioredoxin disulfide + H2O <=> Thioredoxin + UDP (R02018, EC 1.17.4.1). Catalysed by ribonucleoside-diphosphate reductase alpha chain: nrdE2; ribonucleoside-diphosphate reductase beta chain: nrdB.
Step 8: dUDP <=> dUTP. ATP + dUDP <=> ADP + dUTP (R02331, EC 2.7.4.6). Catalysed by nucleoside-diphosphate kinase: ndk.

Reaction sequence 11:
Step 1: Oxaloacetate <=> Phosphoenolpyruvate. ATP + Oxaloacetate <=> ADP + Phosphoenolpyruvate + CO2 (R00341, EC 4.1.1.49). Catalysed by phosphoenolpyruvate carboxykinase (ATP): pckA (NCTC11432_03696).
Step 2: Phosphoenolpyruvate <=> 2-Phospho-D-glycerate. Reaction R00658 (eno_1, eno_2), as in step 9 of reaction sequence 8.
Step 3: 2-Phospho-D-glycerate <=> 3-Phospho-D-glycerate. Reaction R01518 (gpmA, gpmI), as in step 8 of reaction sequence 8.
Step 4: 3-Phospho-D-glycerate <=> 3-Phospho-D-glyceroyl phosphate. Reaction R01512 (pgk), as in step 7 of reaction sequence 8.
Step 5: 3-Phospho-D-glyceroyl phosphate <=> D-Glyceraldehyde 3-phosphate. Reaction R01061 (gapA), as in step 6 of reaction sequence 8.
Step 6: D-Glyceraldehyde 3-phosphate <=> Glycerone phosphate. Reaction R01015 (tpiA), as in step 5 of reaction sequence 8.
Step 7: Glycerone phosphate + D-Glyceraldehyde 3-phosphate <=> D-Fructose 1,6-bisphosphate. Reaction R01068 (fbaA), as in step 4 of reaction sequence 8.
Step 8: D-Fructose 1,6-bisphosphate <=> D-Fructose 6-phosphate. D-Fructose 1,6-bisphosphate + H2O <=> D-Fructose 6-phosphate + Orthophosphate (R00762, EC 3.1.3.11). Catalysed by fructose-1,6-bisphosphatase I: fbp (NCTC11432_02007).

Reaction sequence 12:
Step 1: Chorismate <=> Anthranilate. Chorismate + Ammonia <=> Anthranilate + Pyruvate + H2O (R00985, EC 4.1.3.27). Catalysed by anthranilate synthase component I: trpE (NCTC11432_05266); anthranilate synthase component II: pabA (NCTC11432_05265). Alternatively: Chorismate + L-Glutamine <=> Anthranilate + Pyruvate + L-Glutamate (R00986, EC 4.1.3.27). Catalysed by anthranilate synthase component I: trpE; anthranilate synthase component II: pabA.
Step 2: Anthranilate <=> N-(5-Phospho-D-ribosyl)anthranilate. N-(5-Phospho-D-ribosyl)anthranilate + Diphosphate <=> Anthranilate + 5-Phospho-alpha-D-ribose 1-diphosphate (R01073, EC 2.4.2.18). Catalysed by anthranilate phosphoribosyltransferase: trpD2 (NCTC11432_05264).
Step 3: N-(5-Phospho-D-ribosyl)anthranilate <=> 1-(2-Carboxyphenylamino)-1-deoxy-D-ribulose 5-phosphate (R03509, EC 5.3.1.24). Catalysed by phosphoribosylanthranilate isomerase: trpF (NCTC11432_05262).
Step 4: 1-(2-Carboxyphenylamino)-1-deoxy-D-ribulose 5-phosphate <=> Indoleglycerol phosphate. 1-(2-Carboxyphenylamino)-1-deoxy-D-ribulose 5-phosphate <=> Indoleglycerol phosphate + CO2 + H2O (R03508, EC 4.1.1.48). Catalysed by indole-3-glycerol phosphate synthase: trpC (NCTC11432_05263).
Step 5: Indoleglycerol phosphate <=> L-Tryptophan. L-Serine + Indoleglycerol phosphate <=> L-Tryptophan + D-Glyceraldehyde 3-phosphate + H2O (R02722, EC 4.2.1.20). Catalysed by tryptophan synthase alpha chain: trpA (NCTC11432_05258); tryptophan synthase beta chain: trpB (NCTC11432_05259).

Reaction sequence 13:
Step 1: Acetyl-CoA + Oxaloacetate <=> Citrate. Reaction R00351 (gltA2), as in step 1 of reaction sequence 2.
Step 2: Citrate <=> cis-Aconitate. Reaction R01325 (acnB, acn), as in step 2 of reaction sequence 2.
Step 3: cis-Aconitate <=> Isocitrate. Reaction R01900 (acnB, acn), as in step 2 of reaction sequence 2.
Step 4: Isocitrate <=> Glyoxylate. Isocitrate <=> Succinate + Glyoxylate (R00479, EC 4.1.3.1). Catalysed by isocitrate/methylisocitrate lyase: aceA_1 (NCTC11432_01334), aceA_2 (NCTC11432_02452).
Step 5: Acetyl-CoA + Glyoxylate <=> (S)-Malate. (S)-Malate + CoA <=> Acetyl-CoA + H2O + Glyoxylate (R00472, EC 2.3.3.9). Catalysed by malate synthase: aceB_1 (NCTC11432_01335), aceB_2 (NCTC11432_02453).
Step 6: (S)-Malate <=> Oxaloacetate. Reaction R00342 (mdh), as in step 10 of reaction sequence 2.

Reaction sequence 14:
Step 1: L-Aspartate <=> 4-Phospho-L-aspartate. ATP + L-Aspartate <=> ADP + 4-Phospho-L-aspartate (R00480, EC 2.7.2.4). Catalysed by aspartate kinase: lysC_1 (NCTC11432_00541), lysC_2 (NCTC11432_02008); bifunctional aspartokinase / homoserine dehydrogenase 1: thrA_1 (NCTC11432_02534), thrA_2 (NCTC11432_03865).
Step 2: 4-Phospho-L-aspartate <=> L-Aspartate 4-semialdehyde. L-Aspartate 4-semialdehyde + Orthophosphate + NADP+ <=> 4-Phospho-L-aspartate + NADPH + H+ (R02291, EC 1.2.1.11). Catalysed by aspartate-semialdehyde dehydrogenase: asd (NCTC11432_03618).
Step 3: L-Aspartate 4-semialdehyde <=> L-Homoserine. L-Homoserine + NAD+ <=> L-Aspartate 4-semialdehyde + NADH + H+ (R01773, EC 1.1.1.3). Catalysed by bifunctional aspartokinase / homoserine dehydrogenase 1: thrA_1, thrA_2. Alternatively: L-Homoserine + NADP+ <=> L-Aspartate 4-semialdehyde + NADPH + H+ (R01775, EC 1.1.1.3). Catalysed by bifunctional aspartokinase / homoserine dehydrogenase 1: thrA_1, thrA_2.
Step 4: L-Homoserine <=> O-Phospho-L-homoserine. ATP + L-Homoserine <=> ADP + O-Phospho-L-homoserine (R01771, EC 2.7.1.39). Catalysed by homoserine kinase: thrB (NCTC11432_02535).
Step 5: O-Phospho-L-homoserine <=> L-Threonine. O-Phospho-L-homoserine + H2O <=> L-Threonine + Orthophosphate (R01466, EC 4.2.3.1). Catalysed by threonine synthase: thrC (NCTC11432_02536).

Reaction sequence 15 (genes listed for only part of it):
Step 1: Geranylgeranyl diphosphate <=> Prephytoene diphosphate. 2 Geranylgeranyl diphosphate <=> Diphosphate + Prephytoene diphosphate (R02065, EC 2.5.1.32). Catalysed by 15-cis-phytoene synthase: crtM (NCTC11432_00174).
Step 2: Prephytoene diphosphate <=> 15-cis-Phytoene. Prephytoene diphosphate <=> Diphosphate + 15-cis-Phytoene (R04218, EC 2.5.1.32). Catalysed by 15-cis-phytoene synthase: crtM.
Step 3: 15-cis-Phytoene <=> 15,9'-dicis-Phytofluene. Reaction R09653. No gene is listed for this step.
Step 4: 15,9'-dicis-Phytofluene <=> 9,15,9'-tricis-zeta-Carotene. Reaction R09654. No gene is listed for this step.
Step 5: 9,15,9'-tricis-zeta-Carotene <=> 9,9'-dicis-zeta-Carotene. Reaction R09655. No gene is listed for this step.
Step 6: 9,9'-dicis-zeta-Carotene <=> 7,9,9'-tricis-Neurosporene. Reaction R09656. No gene is listed for this step.
Step 7: 7,9,9'-tricis-Neurosporene <=> 7,9,7',9'-tetracis-Lycopene. Reaction R09658. No gene is listed for this step.
Step 8: 7,9,7',9'-tetracis-Lycopene <=> Lycopene. Reaction R07512. No gene is listed for this step.
Step 9: From the product of step 2: 15-cis-Phytoene <=> all-trans-Phytofluene. 15-cis-Phytoene + Acceptor <=> all-trans-Phytofluene + Reduced acceptor (R09692, EC 1.3.99.28, 1.3.99.29, 1.3.99.31). Catalysed by phytoene desaturase: crtN (NCTC11432_00173).
Step 10: all-trans-Phytofluene <=> all-trans-zeta-Carotene. all-trans-Phytofluene + Acceptor <=> all-trans-zeta-Carotene + Reduced acceptor (R04787, EC 1.3.99.28, 1.3.99.29, 1.3.99.31). Catalysed by phytoene desaturase: crtN.
Step 11: all-trans-zeta-Carotene <=> all-trans-Neurosporene. all-trans-zeta-Carotene + Reduced acceptor + Oxygen <=> all-trans-Neurosporene + 2 H2O + Acceptor (R04798, EC 1.3.99.26, 1.3.99.28, 1.3.99.31). Catalysed by phytoene desaturase: crtN.
Step 12: all-trans-Neurosporene <=> Lycopene. all-trans-Neurosporene + Reduced acceptor + Oxygen <=> Lycopene + Acceptor + 2 H2O (R04800, EC 1.3.99.26, 1.3.99.31). Catalysed by phytoene desaturase: crtN.

Reaction sequence 16:
Step 1: IMP <=> Xanthosine 5'-phosphate. IMP + NAD+ + H2O <=> Xanthosine 5'-phosphate + NADH + H+ (R01130, EC 1.1.1.205). Catalysed by IMP dehydrogenase: guaB (NCTC11432_02901).
Step 2: Xanthosine 5'-phosphate <=> GMP. ATP + Xanthosine 5'-phosphate + Ammonia <=> AMP + Diphosphate + GMP (R01230, EC 6.3.5.2). Catalysed by GMP synthase (glutamine-hydrolysing): guaA (NCTC11432_00031). Alternatively: ATP + Xanthosine 5'-phosphate + L-Glutamine + H2O <=> AMP + Diphosphate + GMP + L-Glutamate (R01231, EC 6.3.5.2). Catalysed by GMP synthase (glutamine-hydrolysing): guaA.
Step 3: GMP <=> GDP. ATP + GMP <=> ADP + GDP (R00332, EC 2.7.4.8). Catalysed by guanylate kinase: gmk (NCTC11432_02529).
Step 4: GDP <=> GTP. ATP + GDP <=> ADP + GTP (R00330, EC 2.7.4.6). Catalysed by nucleoside-diphosphate kinase: ndk.

Reaction sequence 17:
Step 1: UMP <=> UDP. ATP + UMP <=> ADP + UDP (R00158, EC 2.7.4.22). Catalysed by uridylate kinase: pyrH (NCTC11432_00443).
Step 2: UDP <=> UTP. ATP + UDP <=> ADP + UTP (R00156, EC 2.7.4.6). Catalysed by nucleoside-diphosphate kinase: ndk.
Step 3: UTP <=> CTP. ATP + UTP + Ammonia <=> ADP + Orthophosphate + CTP (R00571, EC 6.3.4.2). Catalysed by CTP synthase: pyrG (NCTC11432_02633). Alternatively: ATP + UTP + L-Glutamine + H2O <=> ADP + Orthophosphate + CTP + L-Glutamate (R00573, EC 6.3.4.2). Catalysed by CTP synthase: pyrG.
Step 4: CTP <=> CDP. ATP + CDP <=> ADP + CTP (R00570, EC 2.7.4.6). Catalysed by nucleoside-diphosphate kinase: ndk.

Reaction sequence 18:
Step 1: L-Aspartate <=> Iminoaspartate. L-Aspartate + Oxygen <=> Iminoaspartate + Hydrogen peroxide (R00481, EC 1.4.3.16). Catalysed by L-aspartate oxidase: nadB (NCTC11432_03622).
Step 2: Iminoaspartate <=> Quinolinate. Quinolinate + 2 H2O + Orthophosphate <=> Iminoaspartate + Glycerone phosphate (R04292, EC 2.5.1.72). Catalysed by quinolinate synthase: nadA (NCTC11432_02530).
Step 3: Quinolinate <=> Nicotinate D-ribonucleotide. Nicotinate D-ribonucleotide + Diphosphate + CO2 <=> Quinolinate + 5-Phospho-alpha-D-ribose 1-diphosphate (R03348, EC 2.4.2.19). Catalysed by nicotinate-nucleotide pyrophosphorylase (carboxylating): nadC (NCTC11432_03621).
Step 4: Nicotinate D-ribonucleotide <=> Deamino-NAD+. ATP + Nicotinate D-ribonucleotide <=> Diphosphate + Deamino-NAD+ (R03005, EC 2.7.7.18). Catalysed by nicotinate-nucleotide adenylyltransferase: nadD (NCTC11432_03843).
Step 5: Deamino-NAD+ <=> NAD+. ATP + Deamino-NAD+ + Ammonia <=> AMP + Diphosphate + NAD+ (R00189, EC 6.3.1.5). Catalysed by NAD+ synthase: nadE (NCTC11432_02076).

Reaction sequence 19:
Step 1: L-Valine <=> 3-Methyl-2-oxobutanoic acid. Reaction R01214 (ilvK, ilvE), as in step 5 of reaction sequence 5.
Step 2: 3-Methyl-2-oxobutanoic acid <=> 2-Dehydropantoate. 5,10-Methylenetetrahydrofolate + 3-Methyl-2-oxobutanoic acid + H2O <=> Tetrahydrofolate + 2-Dehydropantoate (R01226, EC 2.1.2.11). Catalysed by 3-methyl-2-oxobutanoate hydroxymethyltransferase: panB (NCTC11432_03037).
Step 3: 2-Dehydropantoate <=> (R)-Pantoate. (R)-Pantoate + NADP+ <=> 2-Dehydropantoate + NADPH + H+ (R02472, EC 1.1.1.169). Catalysed by 2-dehydropantoate 2-reductase: NCTC11432_00203.
Step 4: New starting compound: L-Aspartate <=> beta-Alanine. L-Aspartate <=> beta-Alanine + CO2 (R00489, EC 4.1.1.11). Catalysed by aspartate 1-decarboxylase: panD (NCTC11432_02405).
Step 5: (R)-Pantoate + beta-Alanine <=> Pantothenate. ATP + (R)-Pantoate + beta-Alanine <=> AMP + Diphosphate + Pantothenate (R02473, EC 6.3.2.1). Catalysed by pantoate--beta-alanine ligase: panC (NCTC11432_04243).

Reaction sequence 20:
Step 1: Pantothenate <=> D-4'-Phosphopantothenate. ATP + Pantothenate <=> ADP + D-4'-Phosphopantothenate (R03018, EC 2.7.1.33). Catalysed by type III pantothenate kinase: coaX (NCTC11432_03515).
Step 2: D-4'-Phosphopantothenate <=> (R)-4'-Phosphopantothenoyl-L-cysteine. CTP + D-4'-Phosphopantothenate + L-Cysteine <=> CMP + Diphosphate + (R)-4'-Phosphopantothenoyl-L-cysteine (R04231, EC 6.3.2.5). Catalysed by phosphopantothenoylcysteine decarboxylase / phosphopantothenate---cysteine ligase: coaBC (NCTC11432_03104).
Step 3: (R)-4'-Phosphopantothenoyl-L-cysteine <=> Pantetheine 4'-phosphate. (R)-4'-Phosphopantothenoyl-L-cysteine <=> Pantetheine 4'-phosphate + CO2 (R03269, EC 4.1.1.36). Catalysed by phosphopantothenoylcysteine decarboxylase / phosphopantothenate---cysteine ligase: coaBC.
Step 4: Pantetheine 4'-phosphate <=> Dephospho-CoA. ATP + Pantetheine 4'-phosphate <=> Diphosphate + Dephospho-CoA (R03035, EC 2.7.7.3). Catalysed by pantetheine-phosphate adenylyltransferase: coaD (NCTC11432_04034).
Step 5: Dephospho-CoA <=> CoA. ATP + Dephospho-CoA <=> ADP + CoA (R00130, EC 2.7.1.24). Catalysed by dephospho-CoA kinase: coaE (NCTC11432_02782).

Reaction sequence 21:
Step 1: Pimeloyl-[acyl-carrier protein] <=> 8-Amino-7-oxononanoate. Pimeloyl-[acyl-carrier protein] + L-Alanine <=> 8-Amino-7-oxononanoate + Acyl-carrier protein + CO2 (R10124, EC 2.3.1.47). Catalysed by 8-amino-7-oxononanoate synthase: bioF (NCTC11432_00682).
Step 2: New starting compound: Pimeloyl-CoA <=> 8-Amino-7-oxononanoate. Pimeloyl-CoA + L-Alanine <=> 8-Amino-7-oxononanoate + CoA + CO2 (R03210, EC 2.3.1.47). Catalysed by 8-amino-7-oxononanoate synthase: bioF.
Step 3: 8-Amino-7-oxononanoate <=> 7,8-Diaminononanoate. S-Adenosyl-L-methionine + 8-Amino-7-oxononanoate <=> S-Adenosyl-4-methylthio-2-oxobutanoate + 7,8-Diaminononanoate (R03231, EC 2.6.1.62). Catalysed by adenosylmethionine---8-amino-7-oxononanoate aminotransferase: bioA (NCTC11432_00685).
Step 4: 7,8-Diaminononanoate <=> Dethiobiotin. ATP + 7,8-Diaminononanoate + CO2 <=> ADP + Orthophosphate + Dethiobiotin (R03182, EC 6.3.3.3). Catalysed by dethiobiotin synthetase: bioD1 (NCTC11432_00683).
Step 5: Dethiobiotin <=> Biotin. Dethiobiotin + Sulfur donor + 2 S-Adenosyl-L-methionine + 2 e- + 2 H+ <=> Biotin + 2 L-Methionine + 2 5'-Deoxyadenosine (R01078, EC 2.8.1.6). Catalysed by biotin synthase: bioB (NCTC11432_00684).

Reaction sequence 22:
Step 1: L-Methionine <=> S-Adenosyl-L-methionine. Orthophosphate + Diphosphate + S-Adenosyl-L-methionine <=> ATP + L-Methionine + H2O (R00177, EC 2.5.1.6). Catalysed by S-adenosylmethionine synthetase: metK (NCTC11432_03000).
Step 2: S-Adenosyl-L-methionine <=> S-Adenosyl-L-homocysteine. S-Adenosyl-L-methionine + DNA cytosine <=> S-Adenosyl-L-homocysteine + 5-Methylcytosine in DNA (R04858, EC 2.1.1.37). Catalysed by DNA (cytosine-5)-methyltransferase 1: haeIIIM (NCTC11432_01368), bspRIM (NCTC11432_02756).
Step 3: S-Adenosyl-L-homocysteine <=> L-Homocysteine. S-Adenosyl-L-homocysteine + H2O <=> Adenosine + L-Homocysteine (R00192, EC 3.13.2.1). Catalysed by adenosylhomocysteinase: ahcY (NCTC11432_01934).
Step 4: L-Serine + L-Homocysteine <=> L-Cystathionine. L-Serine + L-Homocysteine <=> L-Cystathionine + H2O (R01290, EC 4.2.1.22). Catalysed by cystathionine beta-synthase: cbs_1 (NCTC11432_00875), cbs_2 (NCTC11432_02025).

Reaction sequence 23:
Step 1: IMP <=> N6-(1,2-Dicarboxyethyl)-AMP. GTP + IMP + L-Aspartate <=> GDP + Orthophosphate + N6-(1,2-Dicarboxyethyl)-AMP (R01135, EC 6.3.4.4). Catalysed by adenylosuccinate synthase: purA_1 (NCTC11432_02805), purA_2 (NCTC11432_03278), purA_3 (NCTC11432_04736).
Step 2: N6-(1,2-Dicarboxyethyl)-AMP <=> AMP. N6-(1,2-Dicarboxyethyl)-AMP <=> Fumarate + AMP (R01083, EC 4.3.2.2). Catalysed by adenylosuccinate lyase: purB.
Step 3: AMP <=> ADP. ATP + AMP <=> 2 ADP (R00127, EC 2.7.4.3). Catalysed by adenylate kinase: adk (NCTC11432_04731).
Step 4: ADP <=> ATP. ATP + NDP <=> ADP + Nucleoside triphosphate (R00331, EC 2.7.4.6). Catalysed by nucleoside-diphosphate kinase: ndk.

Reaction sequence 24:
Step 1: L-Arginine <=> Agmatine. L-Arginine <=> Agmatine + CO2 (R00566, EC 4.1.1.19). Catalysed by arginine decarboxylase: speA (NCTC11432_02269).
Step 2: Agmatine <=> Putrescine. Agmatine + H2O <=> Putrescine + Urea (R01157, EC 3.5.3.11). Catalysed by agmatinase: pah (NCTC11432_02267).
Step 3: New starting compound: S-Adenosyl-L-methionine <=> S-Adenosylmethioninamine. S-Adenosyl-L-methionine + H+ <=> S-Adenosylmethioninamine + CO2 (R00178, EC 4.1.1.50). Catalysed by S-adenosylmethionine decarboxylase: speH (NCTC11432_03828).
Step 4: S-Adenosylmethioninamine + Putrescine <=> Spermidine. S-Adenosylmethioninamine + Putrescine <=> 5'-Methylthioadenosine + Spermidine (R01920, EC 2.5.1.16). Catalysed by spermidine synthase: speE (NCTC11432_03832).

Reaction sequence 25:
Step 1: D-Ribulose 5-phosphate <=> D-Arabinose 5-phosphate. D-Arabinose 5-phosphate <=> D-Ribulose 5-phosphate (R01530, EC 5.3.1.13). Catalysed by arabinose-5-phosphate isomerase: gutQ (NCTC11432_01037).
Step 2: D-Arabinose 5-phosphate <=> 3-Deoxy-D-manno-octulosonate 8-phosphate. 3-Deoxy-D-manno-octulosonate 8-phosphate + Orthophosphate <=> Phosphoenolpyruvate + D-Arabinose 5-phosphate + H2O (R03254, EC 2.5.1.55). Catalysed by 2-dehydro-3-deoxyphosphooctonate aldolase (KDO 8-P synthase): kdsA (NCTC11432_00870).
Step 3: 3-Deoxy-D-manno-octulosonate 8-phosphate <=> 3-Deoxy-D-manno-octulosonate. 3-Deoxy-D-manno-octulosonate 8-phosphate + H2O <=> 3-Deoxy-D-manno-octulosonate + Orthophosphate (R03350, EC 3.1.3.45). Catalysed by 3-deoxy-D-manno-octulosonate 8-phosphate phosphatase (KDO 8-P phosphatase): kdsC (NCTC11432_03292).
Step 4: 3-Deoxy-D-manno-octulosonate <=> CMP-3-deoxy-D-manno-octulosonate. CTP + 3-Deoxy-D-manno-octulosonate <=> Diphosphate + CMP-3-deoxy-D-manno-octulosonate (R03351, EC 2.7.7.38). Catalysed by 3-deoxy-manno-octulosonate cytidylyltransferase (CMP-KDO synthetase): kpsU (NCTC11432_00891).

Reaction sequence 26 (genes listed for only part of it):
Step 1: L-Histidine <=> Urocanate. L-Histidine <=> Urocanate + Ammonia (R01168, EC 4.3.1.3). Catalysed by histidine ammonia-lyase: cmdF (NCTC11432_02980), hutH (NCTC11432_04011).
Step 2: Urocanate <=> 4-Imidazolone-5-propanoate. 4-Imidazolone-5-propanoate <=> Urocanate + H2O (R02914, EC 4.2.1.49). Catalysed by urocanate hydratase: hutU (NCTC11432_01646).
Step 3: 4-Imidazolone-5-propanoate <=> N-Formimino-L-glutamate. 4-Imidazolone-5-propanoate + H2O <=> N-Formimino-L-glutamate (R02288, EC 3.5.2.7). Catalysed by imidazolonepropionase: hutI_1 (NCTC11432_02777).
Step 4: N-Formimino-L-glutamate <=> N-Formyl-L-glutamate. Reaction R02286. No gene is listed for this step.
Step 5: N-Formyl-L-glutamate <=> L-Glutamate. Reaction R00525. No gene is listed for this step.
* Alternative to steps 4-5: N-Formimino-L-glutamate <=> L-Glutamate. N-Formimino-L-glutamate + H2O <=> L-Glutamate + Formamide (R02285, EC 3.5.3.8). Catalysed by formiminoglutamase: hutG (NCTC11432_02776).

Reaction sequence 27:
Step 1: Glycine + Lipoylprotein <=> [Protein]-S8-aminomethyldihydrolipoyllysine + CO2 (R03425, EC 1.4.4.2). Catalysed by glycine cleavage system P protein (glycine dehydrogenase): gcvP (NCTC11432_01597).
Step 2: [Protein]-S8-aminomethyldihydrolipoyllysine + Tetrahydrofolate <=> Dihydrolipoylprotein + 5,10-Methylenetetrahydrofolate + Ammonia (R04125, EC 2.1.2.10). Catalysed by glycine cleavage system T protein (aminomethyltransferase): gcvT (NCTC11432_05305).
Step 3: Dihydrolipoylprotein <=> Lipoylprotein. Dihydrolipoylprotein + NAD+ <=> Lipoylprotein + NADH + H+ (R03815, EC 1.8.1.4). Catalysed by dihydrolipoyl dehydrogenase: NCTC11432_00043, NCTC11432_01032, pdhD.
Step 4: From the substrate of step 2: Glycine + Tetrahydrofolate <=> Ammonia + 5,10-Methylenetetrahydrofolate. Glycine + Tetrahydrofolate + NAD+ <=> 5,10-Methylenetetrahydrofolate + Ammonia + CO2 + NADH + H+ (R01221, EC 1.4.1.27). Catalysed by glycine cleavage system P protein (glycine dehydrogenase): gcvP; dihydrolipoyl dehydrogenase: NCTC11432_00043, NCTC11432_01032, pdhD; glycine cleavage system T protein (aminomethyltransferase): gcvT; glycine cleavage system H protein: gcvH_1 (NCTC11432_01453), gcvH_2 (NCTC11432_03998), gcvH_3 (NCTC11432_04762), gcvH_4 (NCTC11432_04848).

Reaction sequence 28:
Step 1: D-Galactose <=> alpha-D-Galactose (R10619, EC 5.1.3.3). Catalysed by aldose 1-epimerase: mro (NCTC11432_01188).
Step 2: alpha-D-Galactose <=> alpha-D-Galactose 1-phosphate. ATP + alpha-D-Galactose <=> ADP + alpha-D-Galactose 1-phosphate (R01092, EC 2.7.1.6). Catalysed by galactokinase: galK (NCTC11432_01176).
Step 3: alpha-D-Galactose 1-phosphate + UDP-glucose <=> UDP-alpha-D-galactose + D-Glucose 1-phosphate. UDP-glucose + alpha-D-Galactose 1-phosphate <=> D-Glucose 1-phosphate + UDP-alpha-D-galactose (R00955, EC 2.7.7.12). Catalysed by UDPglucose--hexose-1-phosphate uridylyltransferase: galT (NCTC11432_01175).
Step 4: UDP-alpha-D-galactose <=> UDP-glucose. UDP-glucose <=> UDP-alpha-D-galactose (R00291, EC 5.1.3.2). Catalysed by UDP-glucose 4-epimerase: galE_1 (NCTC11432_00050).

Reaction sequence 29:
Step 1: 3-Methyl-2-oxobutanoic acid + Acetyl-CoA <=> alpha-Isopropylmalate. alpha-Isopropylmalate + CoA <=> Acetyl-CoA + 3-Methyl-2-oxobutanoic acid + H2O (R01213, EC 2.3.3.13). Catalysed by 2-isopropylmalate synthase: leuA_2 (NCTC11432_00584).
Step 2: alpha-Isopropylmalate => (2R,3S)-3-Isopropylmalate. alpha-Isopropylmalate <=> 2-Isopropylmaleate + H2O (R03968, EC 4.2.1.33). Catalysed by 3-isopropylmalate/(R)-2-methylmalate dehydratase large subunit: leuC (NCTC11432_00585); 3-isopropylmalate/(R)-2-methylmalate dehydratase small subunit: leuD (NCTC11432_00586). Then: (2R,3S)-3-Isopropylmalate <=> 2-Isopropylmaleate + H2O (R04001, EC 4.2.1.33). Catalysed by 3-isopropylmalate/(R)-2-methylmalate dehydratase large subunit: leuC; 3-isopropylmalate/(R)-2-methylmalate dehydratase small subunit: leuD.
Step 3: (2R,3S)-3-Isopropylmalate <=> 4-Methyl-2-oxopentanoate. (2R,3S)-3-Isopropylmalate + NAD+ <=> (2S)-2-Isopropyl-3-oxosuccinate + NADH + H+ (R04426, EC 1.1.1.85). Catalysed by 3-isopropylmalate dehydrogenase: leuB (NCTC11432_00587). Then: 4-Methyl-2-oxopentanoate + CO2 <=> (2S)-2-Isopropyl-3-oxosuccinate (R01652). Non-enzymatic.

Reaction sequence 30 (genes listed for only part of it):
Step 1: Acetyl-CoA <=> Malonyl-CoA. ATP + Acetyl-CoA + HCO3- <=> ADP + Orthophosphate + Malonyl-CoA (R00742, EC 6.4.1.2). Catalysed by acetyl-CoA carboxylase, biotin carboxylase subunit: accC (NCTC11432_02853); acetyl-CoA carboxylase carboxyl transferase subunit alpha: accA (NCTC11432_02870); acetyl-CoA carboxylase carboxyl transferase subunit beta: accD (NCTC11432_03366); acetyl-CoA carboxylase biotin carboxyl carrier protein: accB (NCTC11432_02852).
Step 2: Malonyl-CoA <=> Malonyl-[acyl-carrier protein]. Malonyl-CoA + Acyl-carrier protein <=> CoA + Malonyl-[acyl-carrier protein] (R01626, EC 2.3.1.39). Catalysed by [acyl-carrier-protein] S-malonyltransferase: fabD (NCTC11432_03694).
Step 3: From the substrate of step 1: Acetyl-CoA <=> Acetyl-[acyl-carrier protein]. Reaction R01624. No gene is listed for this step.
Step 4: Acetyl-[acyl-carrier protein] + Malonyl-[acyl-carrier protein] <=> Acetoacetyl-[acp]. Reaction R04355 (fabB, fabF_1, fabF_3, fabF_4), as in step 1 of reaction sequence 1.
* Alternative to steps 3-4: Acetyl-CoA + Malonyl-[acyl-carrier protein] <=> Acetoacetyl-[acp]. Acetyl-CoA + Malonyl-[acyl-carrier protein] <=> Acetoacetyl-[acp] + CoA + CO2 (R10707, EC 2.3.1.180). Catalysed by 3-oxoacyl-[acyl-carrier-protein] synthase III: fabH_1 (NCTC11432_00448), fabH_2 (NCTC11432_00668), fabH_3 (NCTC11432_01905), fabH_4 (NCTC11432_02953), fabH_5 (NCTC11432_03653), fabH_6 (NCTC11432_05290).

Reaction sequence 31:
Step 1: D-Glucose 1-phosphate <=> dTDP-glucose. dTTP + D-Glucose 1-phosphate <=> Diphosphate + dTDP-glucose (R02328, EC 2.7.7.24). Catalysed by glucose-1-phosphate thymidylyltransferase: rmlA (NCTC11432_03680), gtaB (NCTC11432_03909).
Step 2: dTDP-glucose <=> dTDP-4-oxo-6-deoxy-D-glucose. dTDP-glucose <=> dTDP-4-oxo-6-deoxy-D-glucose + H2O (R06513, EC 4.2.1.46). Catalysed by dTDP-glucose 4,6-dehydratase: rfbB (NCTC11432_03682).
Step 3: dTDP-4-oxo-6-deoxy-D-glucose <=> dTDP-4-dehydro-beta-L-rhamnose (R06514, EC 5.1.3.13). Catalysed by dTDP-4-dehydrorhamnose 3,5-epimerase: rfbC (NCTC11432_02302).
Step 4: dTDP-4-dehydro-beta-L-rhamnose <=> dTDP-L-rhamnose. dTDP-L-rhamnose + NADP+ <=> dTDP-4-dehydro-beta-L-rhamnose + NADPH + H+ (R02777, EC 1.1.1.133). Catalysed by dTDP-4-dehydrorhamnose reductase: rmlD (NCTC11432_02935).

Reaction sequence 32:
Step 1: Octanoyl-[acp] <=> [Lipoyl-carrier protein E2]-N6-octanoyl-L-lysine. Octanoyl-[acp] + Lipoyl-carrier protein E2 <=> [Lipoyl-carrier protein E2]-N6-octanoyl-L-lysine + Acyl-carrier protein (R12427, EC 2.3.1.181). Catalysed by lipoyl(octanoyl) transferase: lipB (NCTC11432_05257).

Name of this pathway: Metabolic pathways - Chryseobacterium gleum
KEGG pathway cgle01100
